One subsystem of iZ_1308 (pascalaldo/bigg_models_data), a genome-scale metabolic model of an organism or community that the file does not name: 271 reactions and 8 genes (part 2 of 2).

- Glycerol 3-phosphate [extracellular space] <=> Glycerol 3-phosphate [periplasm]. Glycerol-3-phosphate transport via diffusion (extracellular to periplasm), encoded by Z0302 or Z1276 or Z2333 or Z3473.
- (R)-Glycerate [extracellular space] <=> (R)-Glycerate [periplasm]. D-glycerate transport via diffusion (extracellular to periplasm), encoded by Z0302 or Z1276 or Z2333 or Z3473.
- Glycolate [extracellular space] <=> Glycolate [periplasm]. glycolate transport via diffusion (extracellular to periplasm), encoded by Z0302 or Z1276 or Z2333 or Z3473.
- Glycerol [extracellular space] <=> Glycerol [periplasm]. glycerol transport via diffusion (extracellular to periplasm), encoded by Z0302 or Z1276 or Z2333 or Z3473.
- Glycine [extracellular space] <=> Glycine [periplasm]. Glycine transport via diffusion (extracellular to periplasm), encoded by Z0302 or Z1276 or Z2333 or Z3473.
- GMP [extracellular space] <=> GMP [periplasm]. GMP transport via diffusion (extracellular to periplasm), encoded by Z2333 or Z3473 or Z0302 or Z1276.
- Guanosine [extracellular space] <=> Guanosine [periplasm]. guanosine transport via diffusion (extracellular to periplasm), encoded by Z0302 or Z1276 or Z2333 or Z3473.
- Oxidized glutathione [extracellular space] <=> Oxidized glutathione [periplasm]. glutathione (ox) transport via diffusion (extracellular to periplasm), encoded by Z0302 or Z1276 or Z2333 or Z3473.
- Reduced glutathione [extracellular space] <=> Reduced glutathione [periplasm]. glutathione transport via diffusion (extracellular to periplasm), encoded by Z0302 or Z1276 or Z2333 or Z3473.
- GTP [extracellular space] <=> GTP [periplasm]. GTP transport via diffusion (extracellular to periplasm), encoded by Z0302 or Z1276 or Z2333 or Z3473.
- Hydrogen peroxide [extracellular space] <=> Hydrogen peroxide [periplasm]. hydrogen peroxide transport via diffusion (external), encoded by Z0302 or Z1276 or Z2333 or Z3473.
- H2O [extracellular space] <=> H2O [periplasm]. H2O transport via diffusion (extracellular to periplasm), encoded by Z1307 or Z5411 or Z3473 or Z0302 or Z2462 or Z2333 or Z1276 (can also be spontaneous).
- Hydrogen sulfide [extracellular space] <=> Hydrogen sulfide [periplasm]. h2s transport via diffusion (extracellular to periplasm), encoded by Z0302 or Z1276 or Z2333 or Z3473.
- H2 [extracellular space] <=> H2 [periplasm]. hydrogen transport via diffusion (extracellular to periplasm), encoded by Z0302 or Z1276 or Z2333 or Z3473.
- 3-hydroxycinnamic acid [extracellular space] <=> 3-hydroxycinnamic acid [periplasm]. 3-hydroxycinnamic acid transport via diffusion (extracellular to periplasm), encoded by Z0302 or Z1276 or Z2333 or Z3473.
- Hg2+ [extracellular space] <=> Hg2+ [periplasm]. mercury (Hg+2) transport via diffusion (extracellular to periplasm), encoded by Z0302 or Z1276 or Z2333 or Z3473.
- L-Histidine [extracellular space] <=> L-Histidine [periplasm]. L-histidine transport via diffusion (extracellular to periplasm), encoded by Z0302 or Z1276 or Z2333 or Z3473.
- L-Homoserine [extracellular space] <=> L-Homoserine [periplasm]. L-homoserine transport via diffusion (extracellular to periplasm), encoded by Z0302 or Z1276 or Z2333 or Z3473.
- 3-(3-hydroxy-phenyl)propionate [extracellular space] <=> 3-(3-hydroxy-phenyl)propionate [periplasm]. 3-(3-hydroxyphenyl)propionate transport via diffusion (extracellular to periplasm), encoded by Z1276 or Z2333 or Z3473 or Z0302.
- Hexanoate (n-C6:0) [extracellular space] <=> Hexanoate (n-C6:0) [periplasm]. Hexanoate transport via diffusion (extracellular to periplasm), encoded by Z3473 or Z0302 or Z1276 or Z2333.
- Hypoxanthine [extracellular space] <=> Hypoxanthine [periplasm]. Hypoxanthine transport via diffusion (extracellular to periplasm), encoded by Z0302 or Z1276 or Z2333 or Z3473.
- H+ [extracellular space] <=> H+ [periplasm]. proton transport via diffusion (extracellular to periplasm), encoded by Z1276 or Z2333 or Z3473 or Z0302.
- L-Idonate [extracellular space] <=> L-Idonate [periplasm]. L-idonate transport via diffusion (extracellular to periplasm), encoded by Z0302 or Z1276 or Z2333 or Z3473.
- L-Isoleucine [extracellular space] <=> L-Isoleucine [periplasm]. L-isoleucine transport via diffusion (extracellular to periplasm), encoded by Z0302 or Z1276 or Z2333 or Z3473.
- IMP [extracellular space] <=> IMP [periplasm]. IMP transport via diffusion (extracellular to periplasm), encoded by Z0302 or Z1276 or Z2333 or Z3473.
- Indole [extracellular space] <=> Indole [periplasm]. Indole transport via diffusion (extracellular to periplasm), encoded by Z0302 or Z1276 or Z2333 or Z3473.
- myo-Inositol [extracellular space] <=> myo-Inositol [periplasm]. inositol transport via diffusion (extracellular to periplasm), encoded by Z0302 or Z1276 or Z2333 or Z3473.
- Isethionic acid [extracellular space] <=> Isethionic acid [periplasm]. isethionate transport via diffusion (extracellular to periplasm), encoded by Z0302 or Z1276 or Z2333 or Z3473.
- potassium [extracellular space] <=> potassium [periplasm]. potassium transport via diffusion (extracellular to periplasm), encoded by Z0302 or Z1276 or Z2333 or Z3473.
- L-Lactate [extracellular space] <=> L-Lactate [periplasm]. L-lactate transport via diffusion (extracellular to periplasm), encoded by Z1276 or Z2333 or Z3473 or Z0302.
- L-alanine-D-glutamate [extracellular space] <=> L-alanine-D-glutamate [periplasm]. L-alanyl-D-glutamate transport via diffusion (extracellular to periplasm), encoded by Z3473 or Z2333 or Z0302 or Z1276.
- L-alanine-L-glutamate [extracellular space] <=> L-alanine-L-glutamate [periplasm]. L-alanyl-L-glutamate transport via diffusion (extracellular to periplasm), encoded by Z3473 or Z2333 or Z0302 or Z1276.
- Lactose [extracellular space] <=> Lactose [periplasm]. Lactose transport via diffusion (extracellular to periplasm), encoded by Z0302 or Z1276 or Z2333 or Z3473.
- L-Leucine [extracellular space] <=> L-Leucine [periplasm]. L-leucine transport via diffusion (extracellular to periplasm), encoded by Z0302 or Z1276 or Z2333 or Z3473.
- Lipoate [extracellular space] <=> Lipoate [periplasm]. lipoate transport via diffusion (extracellular to periplasm), encoded by Z2333 or Z3473 or Z1276 or Z0302.
- L-Lysine [extracellular space] <=> L-Lysine [periplasm]. L-lysine transport via diffusion (extracellular to periplasm), encoded by Z0302 or Z1276 or Z2333 or Z3473.
- L-Lyxose [extracellular space] <=> L-Lyxose [periplasm]. L-Lyxose transport via diffusion (extracellular to periplasm), encoded by Z0302 or Z1276 or Z2333 or Z3473.
- D-Malate [extracellular space] <=> D-Malate [periplasm]. D-Malate transport via diffusion (extracellular to periplasm), encoded by Z3473 or Z2333 or Z0302 or Z1276.
- L-Malate [extracellular space] <=> L-Malate [periplasm]. Malate transport via diffusion (extracellular to periplasm), encoded by Z0302 or Z1276 or Z2333 or Z3473.
- D-Mannose 6-phosphate [extracellular space] <=> D-Mannose 6-phosphate [periplasm]. Mannose 6-phosphate transport via diffusion (extracellular to periplasm), encoded by Z0302 or Z1276 or Z2333 or Z3473.
- 2(alpha-D-Mannosyl)-D-glycerate [extracellular space] <=> 2(alpha-D-Mannosyl)-D-glycerate [periplasm]. 2-O-alpha-mannosyl-D-glycerate transport via diffusion (extracellular to periplasm), encoded by Z0302 or Z1276 or Z2333 or Z3473.
- D-Mannose [extracellular space] <=> D-Mannose [periplasm]. D-mannose transport via diffusion (extracellular to periplasm), encoded by Z0302 or Z1276 or Z2333 or Z3473.
- Melibiose [extracellular space] <=> Melibiose [periplasm]. melibiose transport via diffusion (extracellular to periplasm), encoded by Z0302 or Z1276 or Z2333 or Z3473.
- Methanol [extracellular space] <=> Methanol [periplasm]. Methanol transport via diffusion (extracellular to periplasm), encoded by Z2333 or Z1276 or Z3473 or Z0302.
- D-Methionine [extracellular space] <=> D-Methionine [periplasm]. D-methionine transport via diffusion (extracellular to periplasm), encoded by Z0302 or Z1276 or Z2333 or Z3473.
- L-Methionine Sulfoxide [extracellular space] <=> L-Methionine Sulfoxide [periplasm]. L-methionine S-oxide diffusion (extracellular), encoded by Z0302 or Z1276 or Z2333 or Z3473.
- L-methionine-R-sulfoxide [extracellular space] <=> L-methionine-R-sulfoxide [periplasm]. L-methionine R-oxide diffusion (extracellular), encoded by Z0302 or Z1276 or Z2333 or Z3473.
- L-Methionine [extracellular space] <=> L-Methionine [periplasm]. L-methionine transport via diffusion (extracellular to periplasm), encoded by Z0302 or Z1276 or Z2333 or Z3473.
- magnesium [extracellular space] <=> magnesium [periplasm]. magnesium (Mg+2) transport via diffusion (extracellular to periplasm), encoded by Z0302 or Z1276 or Z2333 or Z3473.
- minocycline [extracellular space] <=> minocycline [periplasm]. Minocycline transport via diffusion (extracellular to periplasm), encoded by Z2333 or Z3473 or Z1276 or Z0302.
- S-Methyl-L-methionine [extracellular space] <=> S-Methyl-L-methionine [periplasm]. S-methyl-L-methionine transport via diffusion (extracellular to periplasm), encoded by Z0302 or Z1276 or Z2333 or Z3473.
- D-Mannitol [extracellular space] <=> D-Mannitol [periplasm]. mannitol transport via diffusion (extracellular to periplasm), encoded by Z0302 or Z1276 or Z2333 or Z3473.
- Mn2+ [extracellular space] <=> Mn2+ [periplasm]. Manganese (Mn+2) transport via diffusion (extracellular to periplasm), encoded by Z0302 or Z1276 or Z2333 or Z3473.
- Molybdate [extracellular space] <=> Molybdate [periplasm]. molybdate transport via diffusion (extracellular to periplasm), encoded by Z0302 or Z1276 or Z2333 or Z3473.
- methanesulfonate [extracellular space] <=> methanesulfonate [periplasm]. methanesulfonate transport via diffusion (extracellular to periplasm), encoded by Z0302 or Z1276 or Z2333 or Z3473.
- Nitrous oxide [extracellular space] <=> Nitrous oxide [periplasm]. nitrious oxide transport via diffusion (extracellular to periplasm), encoded by Z0302 or Z1276 or Z2333 or Z3473.
- Nicotinate [extracellular space] <=> Nicotinate [periplasm]. Nicotinic acid transport via diffusion (extracellular to periplasm), encoded by Z0302 or Z1276 or Z2333 or Z3473.
- Sodium [extracellular space] <=> Sodium [periplasm]. sodium transport via diffusion (extracellular to periplasm), encoded by Z0302 or Z1276 or Z2333 or Z3473.
- Ammonium [extracellular space] <=> Ammonium [periplasm]. ammonia transport via diffusion (extracellular to periplasm), encoded by Z0302 or Z1276 or Z2333 or Z3473.
- nickel [extracellular space] <=> nickel [periplasm]. nickel transport via diffusion (extracellular to periplasm), encoded by Z0302 or Z1276 or Z2333 or Z3473.
- NMN [extracellular space] <=> NMN [periplasm]. NMN transport via diffusion (extracellular to periplasm), encoded by Z0302 or Z1276 or Z2333 or Z3473.
- Nitrite [extracellular space] <=> Nitrite [periplasm]. nitrite transport via diffusion (extracellular to periplasm), encoded by Z0302 or Z1276 or Z2333 or Z3473.
- Nitrate [extracellular space] <=> Nitrate [periplasm]. nitrate transport via diffusion (extracellular to periplasm), encoded by Z2333 or Z0302 or Z1276 or Z3473.
- Nitric oxide [extracellular space] <=> Nitric oxide [periplasm]. nitric oxide transport via diffusion (extracellular to periplasm), encoded by Z0302 or Z1276 or Z2333 or Z3473.
- Superoxide anion [extracellular space] <=> Superoxide anion [periplasm]. superoxide anion transport via diffusion (extracellular to periplasm), encoded by Z2333 or Z3473 or Z0302 or Z1276.
- O2 [extracellular space] <=> O2 [periplasm]. oxygen transport via diffusion (extracellular to periplasm), encoded by Z0302 or Z1276 or Z2333 or Z3473.
- octanoate (n-C8:0) [extracellular space] <=> octanoate (n-C8:0) [periplasm]. Octanoate transport via diffusion (extracellular to periplasm), encoded by Z0302 or Z1276 or Z2333 or Z3473.
- Ornithine [extracellular space] <=> Ornithine [periplasm]. ornithine transport via diffusion (extracellular to periplasm), encoded by Z0302 or Z1276 or Z2333 or Z3473.
- Orotate [extracellular space] <=> Orotate [periplasm]. Orotate transport via diffusion (extracellular to periplasm), encoded by Z3473 or Z2333 or Z1276 or Z0302.
- Phenylacetaldehyde [extracellular space] <=> Phenylacetaldehyde [periplasm]. phenethylacetaldehyde transport via diffusion (extracellular to periplasm), encoded by Z0302 or Z1276 or Z2333 or Z3473.
- Phenethylamine [extracellular space] <=> Phenethylamine [periplasm]. phenethylamine transport via diffusion (extracellular to periplasm), encoded by Z0302 or Z1276 or Z2333 or Z3473.
- L-Phenylalanine [extracellular space] <=> L-Phenylalanine [periplasm]. L-phenylalanine transport via diffusion (extracellular to periplasm), encoded by Z0302 or Z1276 or Z2333 or Z3473.
- Phosphate [extracellular space] <=> Phosphate [periplasm]. phosphate transport via diffusion (extracellular to periplasm), encoded by Z0302 or Z1276 or Z2333 or Z3473.
- (R)-Pantothenate [extracellular space] <=> (R)-Pantothenate [periplasm]. Pantothenate transport via diffusion (extracellular to periplasm), encoded by Z0302 or Z1276 or Z2333 or Z3473.
- Propanal [extracellular space] <=> Propanal [periplasm]. propanal transport via diffusion (extracellular to periplasm), encoded by Z0302 or Z1276 or Z2333 or Z3473.
- Propionate (n-C3:0) [extracellular space] <=> Propionate (n-C3:0) [periplasm]. propionate transport via diffusion, encoded by Z2333 or Z1276 or Z3473 or Z0302.
- Phenylpropanoate [extracellular space] <=> Phenylpropanoate [periplasm]. 3-phenylpropionate transport via diffusion (extracellular to periplasm), encoded by Z0302 or Z1276 or Z2333 or Z3473.
- Phosphonate [extracellular space] <=> Phosphonate [periplasm]. Phosphonate transport via diffusion (extracellular to periplasm), encoded by Z0302 or Z1276 or Z2333 or Z3473.
- L-Prolinylglycine [extracellular space] <=> L-Prolinylglycine [periplasm]. L-Prolinylglycine transport via diffusion (extracellular to periplasm), encoded by Z0302 or Z1276 or Z2333 or Z3473.
- L-Proline [extracellular space] <=> L-Proline [periplasm]. L-proline transport via diffusion (extracellular to periplasm), encoded by Z2333 or Z3473 or Z0302 or Z1276.
- psicoselysine [extracellular space] <=> psicoselysine [periplasm]. psicoselysine transporter via diffusion (extracellular), encoded by Z3473 or Z2333 or Z0302 or Z1276.
- O-Phospho-L-serine [extracellular space] <=> O-Phospho-L-serine [periplasm]. phospho-L-serine transport via diffusion (extracellular to periplasm), encoded by Z0302 or Z1276 or Z2333 or Z3473.
- Putrescine [extracellular space] <=> Putrescine [periplasm]. putrescine transport via diffusion (extracellular to periplasm), encoded by Z0302 or Z1276 or Z2333 or Z3473.
- Pyridoxamine [extracellular space] <=> Pyridoxamine [periplasm]. pyridoxamine transport via diffusion (extracellular), encoded by Z3473 or Z1276 or Z2333 or Z0302.
- Pyridoxine [extracellular space] <=> Pyridoxine [periplasm]. pyridoxine transport via diffusion (extracellular), encoded by Z3473 or Z1276 or Z2333 or Z0302.
- Pyridoxal [extracellular space] <=> Pyridoxal [periplasm]. pyridoxal transport via diffusion (extracellular), encoded by Z3473 or Z1276 or Z2333 or Z0302.
- Pyruvate [extracellular space] <=> Pyruvate [periplasm]. pyruvate transport via diffusion (extracellular to periplasm), encoded by Z0302 or Z1276 or Z2333 or Z3473.
- Quinate [extracellular space] <=> Quinate [periplasm]. Quinate transport via diffusion (extracellular to periplasm), encoded by Z3473 or Z2333 or Z0302 or Z1276.
- alpha-D-Ribose 5-phosphate [extracellular space] <=> alpha-D-Ribose 5-phosphate [periplasm]. Ribose 5-phosphate transport via diffusion (extracellular to periplasm), encoded by Z0302 or Z1276 or Z2333 or Z3473.
- D-Ribose [extracellular space] <=> D-Ribose [periplasm]. ribose transport via diffusion (extracellular to periplasm), encoded by Z0302 or Z1276 or Z2333 or Z3473.
- L-Rhamnose [extracellular space] <=> L-Rhamnose [periplasm]. L-rhamnose transport via diffusion (extracellular to periplasm), encoded by Z3473 or Z0302 or Z1276 or Z2333.
- D-Sorbitol [extracellular space] <=> D-Sorbitol [periplasm]. D-sorbitol transport via diffusion (extracellular to periplasm), encoded by Z0302 or Z1276 or Z2333 or Z3473.
- Selenate [extracellular space] <=> Selenate [periplasm]. selenate transport via diffusion (extracellular to periplasm), encoded by Z2333 or Z1276 or Z3473 or Z0302.
- L-Serine [extracellular space] <=> L-Serine [periplasm]. L-serine transport via diffusion (extracellular to periplasm), encoded by Z0302 or Z1276 or Z2333 or Z3473.
- Shikimate [extracellular space] <=> Shikimate [periplasm]. shikimate transport via diffusion (extracellular to periplasm), encoded by Z0302 or Z1276 or Z2333 or Z3473.
- selenite [extracellular space] <=> selenite [periplasm]. selenite transport via diffusion (extracellular to periplasm), encoded by Z2333 or Z1276 or Z3473 or Z0302.
- sulfur dioxide [extracellular space] <=> sulfur dioxide [periplasm]. SO2 transport via diffusion (extracellular to periplasm), encoded by Z0302 or Z1276 or Z2333 or Z3473.
- Sulfite [extracellular space] <=> Sulfite [periplasm]. sulfite transport via diffusion (extracellular to periplasm), encoded by Z0302 or Z1276 or Z2333 or Z3473.
- Sulfate [extracellular space] <=> Sulfate [periplasm]. sulfate transport via diffusion (extracellular to periplasm), encoded by Z0302 or Z1276 or Z2333 or Z3473.
- Spermidine [extracellular space] <=> Spermidine [periplasm]. spermidine transport via diffusion (extracellular to periplasm), encoded by Z0302 or Z1276 or Z2333 or Z3473.
- Succinate [extracellular space] <=> Succinate [periplasm]. succinate transport via diffusion (extracellular to periplasm), encoded by Z0302 or Z1276 or Z2333 or Z3473.
- Sucrose [extracellular space] <=> Sucrose [periplasm]. sucrose transport transport via diffusion (extracellular to periplasm), encoded by Z0302 or Z1276 or Z2333 or Z3473.
- sulfoacetate [extracellular space] <=> sulfoacetate [periplasm]. sulfoaceate transport via diffusion (extracellular to periplasm), encoded by Z2333 or Z3473 or Z0302 or Z1276.
- D-tartrate [extracellular space] <=> D-tartrate [periplasm]. D-tartrate transport via diffusion (extracellular to periplasm), encoded by Z2333 or Z3473 or Z0302 or Z1276.
- L-tartrate [extracellular space] <=> L-tartrate [periplasm]. Tartrate transport via diffusion (extracellular to periplasm), encoded by Z0302 or Z1276 or Z2333 or Z3473.
- Taurine [extracellular space] <=> Taurine [periplasm]. taurine transport via diffusion (extracellular to periplasm), encoded by Z0302 or Z1276 or Z2333 or Z3473.
- Thiocyanate [extracellular space] <=> Thiocyanate [periplasm]. Thiocyanate transport via diffusion (extracellular to periplasm), encoded by Z0302 or Z1276 or Z2333 or Z3473.
- Thymidine [extracellular space] <=> Thymidine [periplasm]. thymidine transport via diffusion (extracellular to periplasm), encoded by Z0302 or Z1276 or Z2333 or Z3473.
- Thiamin [extracellular space] <=> Thiamin [periplasm]. Thiamine transport via diffusion (extracellular to periplasm), encoded by Z0302 or Z1276 or Z2333 or Z3473.
- L-Threonine O-3-phosphate [extracellular space] <=> L-Threonine O-3-phosphate [periplasm]. phospho-L-threonine transport via diffusion (extracellular to periplasm), encoded by Z0302 or Z1276 or Z2333 or Z3473.
- L-Threonine [extracellular space] <=> L-Threonine [periplasm]. L-threonine transport via diffusion (extracellular to periplasm), encoded by Z0302 or Z1276 or Z2333 or Z3473.
- Thymine [extracellular space] <=> Thymine [periplasm]. thymine transport via diffusion (extracellular to periplasm), encoded by Z1276 or Z2333 or Z3473 or Z0302.
- Trimethylamine N-oxide [extracellular space] <=> Trimethylamine N-oxide [periplasm]. Trimethylamine N-oxide transport via diffusion (extracellular to periplasm), encoded by Z0302 or Z1276 or Z2333 or Z3473.
- trimethylamine [extracellular space] <=> trimethylamine [periplasm]. Trimethylamine transport via diffusion (extracellular to periplasm), encoded by Z0302 or Z1276 or Z2333 or Z3473.
- Trehalose [extracellular space] <=> Trehalose [periplasm]. trehalose transport via diffusion (extracellular to periplasm), encoded by Z0302 or Z1276 or Z2333 or Z3473.
- L-Tryptophan [extracellular space] <=> L-Tryptophan [periplasm]. L-tryptophan transport via diffusion (extracellular to periplasm), encoded by Z0302 or Z1276 or Z2333 or Z3473.
- Thiosulfate [extracellular space] <=> Thiosulfate [periplasm]. thiosulfate transport via diffusion (extracellular to periplasm), encoded by Z0302 or Z1276 or Z2333 or Z3473.
- tetracycline [extracellular space] <=> tetracycline [periplasm]. Tetracycline transport via diffusion (extracellular to periplasm), encoded by Z2333 or Z3473 or Z1276 or Z0302.
- tungstate [extracellular space] <=> tungstate [periplasm]. tungstate transport via diffusion (extracellular to periplasm), encoded by Z3473 or Z2333 or Z0302 or Z1276.
- Tyramine [extracellular space] <=> Tyramine [periplasm]. tyramine transport via diffusion (extracellular to periplasm), encoded by Z0302 or Z1276 or Z2333 or Z3473.
- Phosphotyrosine [extracellular space] <=> Phosphotyrosine [periplasm]. phopho-L-tyrosine transport via diffusion (extracellular to periplasm), encoded by Z3473 or Z0302 or Z1276 or Z2333.
- L-Tyrosine [extracellular space] <=> L-Tyrosine [periplasm]. L-tyrosine transport via diffusion (extracellular to periplasm), encoded by Z0302 or Z1276 or Z2333 or Z3473.
- UDP-N-acetyl-D-glucosamine [extracellular space] <=> UDP-N-acetyl-D-glucosamine [periplasm]. UDP-N-acetyl-D-glucosamine transport via diffusion (extracellular to periplasm), encoded by Z0302 or Z1276 or Z2333 or Z3473.
- UDP-N-acetyl-D-galactosamine [extracellular space] <=> UDP-N-acetyl-D-galactosamine [periplasm]. UDP-N-acetyl-D-galactosamine transport via diffusion (extracellular to periplasm), encoded by Z0302 or Z1276 or Z2333 or Z3473.
- UDPgalactose [extracellular space] <=> UDPgalactose [periplasm]. UDPgalactose transport via diffusion (extracellular to periplasm), encoded by Z0302 or Z1276 or Z2333 or Z3473.
- UDP-D-glucuronate [extracellular space] <=> UDP-D-glucuronate [periplasm]. UDP-D-glucuronate transport via diffusion (extracellular to periplasm), encoded by Z0302 or Z1276 or Z2333 or Z3473.
- UDPglucose [extracellular space] <=> UDPglucose [periplasm]. UDPglucose transport via diffusion (extracellular to periplasm), encoded by Z0302 or Z1276 or Z2333 or Z3473.
- UMP [extracellular space] <=> UMP [periplasm]. UMP transport via diffusion (extracellular to periplasm), encoded by Z1276 or Z2333 or Z3473 or Z0302.
- Uracil [extracellular space] <=> Uracil [periplasm]. uracil transport via diffusion (extracellular to periplasm), encoded by Z0302 or Z1276 or Z2333 or Z3473.
- Urea [extracellular space] <=> Urea [periplasm]. Urea transport via diffusion (extracellular to periplasm), encoded by Z0302 or Z1276 or Z2333 or Z3473.
- L-Valine [extracellular space] <=> L-Valine [periplasm]. L-valine transport via diffusion (extracellular to periplasm), encoded by Z0302 or Z1276 or Z2333 or Z3473.
- Xanthine [extracellular space] <=> Xanthine [periplasm]. xanthine transport via diffusion (extracellular to periplasm), encoded by Z0302 or Z1276 or Z2333 or Z3473.
- Xanthosine 5'-phosphate [extracellular space] <=> Xanthosine 5'-phosphate [periplasm]. XMP transport via diffusion (extracellular to periplasm), encoded by Z0302 or Z1276 or Z2333 or Z3473.
- Xanthosine [extracellular space] <=> Xanthosine [periplasm]. xanthosine transport via diffusion (extracellular to periplasm), encoded by Z0302 or Z1276 or Z2333 or Z3473.
- L-Xylulose [extracellular space] <=> L-Xylulose [periplasm]. L-xylulose transport via diffusion (extracellular to periplasm), encoded by Z0302 or Z1276 or Z2333 or Z3473.
- D-Xylose [extracellular space] <=> D-Xylose [periplasm]. D-xylose transport via diffusion (extracellular to periplasm), encoded by Z0302 or Z1276 or Z2333 or Z3473.
- Zinc [extracellular space] <=> Zinc [periplasm]. zinc (Zn+2) transport via diffusion (extracellular to periplasm), encoded by Z0302 or Z1276 or Z2333 or Z3473.
- D-Arabinose [extracellular space] <=> D-Arabinose [periplasm]. D-arabinose transport via diffusion (extracellular to periplasm), encoded by Z0302 or Z1276 or Z2334 or Z3473.

Subsystem: Transport, Outer Membrane Porin